Biosynthesis of unsaturated fatty acids in an organism or community that the file does not name
Subsystem of 1496.5995.PATRIC.KEGGprot.bhi (csbl/cdifficile_diet_interactions), a genome-scale metabolic model of an organism or community that the file does not name. It holds 11 reactions and 6 genes.
The model file names no subsystems; reactions are grouped by the subsystem or pathway that their identifiers have in BiGG, VMH, KEGG or MetaCyc, so a group may be only a fragment of its pathway.
Identifiers like cdf:CD630_25770 are KEGG genes, often of other species, which seem to stand in for this genome's matching genes.

1. rxn07573, EC 1.1.1.-
   3-Oxostearoyl-CoA + NADPH + H+ <=> 3-Hydroxystearoyl-CoA + NADP  (cytosol)
   Genes: cdf:CD630_25770 or cdf:CD630_11820 or dwd:DSCW_59060 or bhy:BHWA1_00910 or dwd:DSCW_59070

2. rxn11714, EC 3.1.2.2
   (5Z,8Z,11Z,14Z,17Z)-Icosapentaenoyl-CoA + H2O => Eicosapentaenoic acid + CoA + H+  (cytosol)
   Genes: rst:ATY39_10555

3. rxn11717, EC 3.1.2.2
   8,11,14-Icosatrienoyl-CoA + H2O => 8,11,14-Icosatrienoate + CoA + H+  (cytosol)
   Genes: rst:ATY39_10555

4. Arachidoyl-Coa Hydrolase, EC 3.1.2.2
   Icosanoyl-CoA + H2O => Arachidic acid + CoA + H+  (cytosol)
   Genes: rst:ATY39_10555

5. Oleoyl-CoA hydrolase, EC 3.1.2.-, 3.1.2.2
   Oleoyl-CoA + H2O => Oleate + CoA + H+  (cytosol)
   Genes: rst:ATY39_10555

6. rxn11713, EC 3.1.2.2
   alpha-Linolenoyl-CoA + H2O => Linolenate + CoA + H+  (cytosol)
   Genes: rst:ATY39_10555

7. Stearoyl-CoA hydrolase, EC 3.1.2.2
   strcoa + H2O => ocdca + CoA + H+  (cytosol)
   Genes: rst:ATY39_10555

8. rxn11715, EC 3.1.2.2
   (4Z,7Z,10Z,13Z,16Z,19Z)-Docosahexaenoyl-CoA + H2O => Docosahexaenoic acid + CoA + H+  (cytosol)
   Genes: rst:ATY39_10555

9. LINOLEOYL-RXN, EC 3.1.2.-, 3.1.2.2
   Linoleoyl-CoA + H2O => Linoleate + CoA + H+  (cytosol)
   Genes: rst:ATY39_10555

10. rxn11716, EC 3.1.2.2
   gamma-Linolenoyl-CoA + H2O => Gamolenic acid + CoA + H+  (cytosol)
   Genes: rst:ATY39_10555

11. R08183, EC 3.1.2.2
   Arachidonyl-CoA + H2O => Arachidonate + CoA + H+  (cytosol)
   Genes: rst:ATY39_10555

Genes: cdf:CD630_25770, cdf:CD630_11820, dwd:DSCW_59060, bhy:BHWA1_00910, dwd:DSCW_59070, rst:ATY39_10555